# Cardiolipin Biosynthesis CL(i-13:0/a-25:0/a-13:0/18:2(9Z,11Z)) (SMP0056578, PW057496)

Organism: Homo sapiens
Category: Metabolite Pathway / Disease

## Summary
Cardiolipin (CL) is an important component of the inner mitochondrial membrane where it constitutes about 20% of the total lipid composition. It is essential for the optimal function of numerous enzymes that are involved in mitochondrial energy metabolism. (Wikipedia) Cardiolipin biosynthesis occurs mainly in the mitochondria, but there also exists an alternative synthesis route for CDP-diacylglycerol that takes place in the endoplasmic reticulum. This second route may supplement this pathway. All membrane-localized enzymes are coloured dark green in the image. First, dihydroxyacetone phosphate (or glycerone phosphate) from glycolysis is used by the cytosolic enzyme glycerol-3-phosphate dehydrogenase [NAD(+)] to synthesize sn-glycerol 3-phosphate. Second, the mitochondrial outer membrane enzyme glycerol-3-phosphate acyltransferase esterifies an acyl-group to the sn-1 position of sn-glycerol 3-phosphate to form 1-acyl-sn-glycerol 3-phosphate (lysophosphatidic acid or LPA). Third, the enzyme 1-acyl-sn-glycerol-3-phosphate acyltransferase converts LPA into phosphatidic acid (PA or 1,2-diacyl-sn-glycerol 3-phosphate) by esterifying an acyl-group to the sn-2 position of the glycerol backbone. PA is then transferred to the inner mitochondrial membrane to continue cardiolipin synthesis. Fourth, magnesium-dependent phosphatidate cytidylyltransferase catalyzes the conversion of PA into CDP-diacylglycerol. Fifth, CDP-diacylglycerol--glycerol-3-phosphate 3-phosphatidyltransferase synthesizes phosphatidylglycerophosphate (PGP). Sixth, phosphatidylglycerophosphatase and protein-tyrosine phosphatase dephosphorylates PGP to form phosphatidylglycerol (PG). Last, cardiolipin synthase catalyzes the synthesis of cardiolipin by transferring a phosphatidyl group from a second CDP-diacylglycerol to PG. It requires a divalent metal cation cofactor. Newly synthesized cardiolipins undergo remodeling, a process carried out by the enzyme tafazzin. A mutated tafazzin gene disrupts this post-synthetic remodeling and causes Barth syndrome (BTHS), an X-linked human disease (PMID: 16973164). BTHS patients seem to lack acyl specificity and consequently, many potential cardiolipin species can exist (PMID: 16226238).

## Reactions and transport
1. NADH + Dihydroxyacetone phosphate + Hydrogen Ion => NAD + Glycerol 3-phosphate; enzyme: Glycerol-3-phosphate dehydrogenase [NAD(+)], cytoplasmic (GPD1)
2. Isotridecanoyl-CoA + Glycerol 3-phosphate => Coenzyme A + LPA(i-13:0/0:0); enzyme: Glycerol-3-phosphate acyltransferase 1, mitochondrial (GPAM)
3. LPA(i-13:0/0:0) + Anteisopentacosanoyl-CoA => Coenzyme A + PA(i-13:0/a-25:0); enzyme: 1-acyl-sn-glycerol-3-phosphate acyltransferase epsilon (AGPAT5)
4. Cytidine triphosphate + PA(i-13:0/a-25:0) => CDP-DG(i-13:0/a-25:0) + Pyrophosphate; enzyme: Phosphatidate cytidylyltransferase 2 (CDS2); EC 2.7.7.41
5. CDP-DG(i-13:0/a-25:0) + Glycerol 3-phosphate => Cytidine monophosphate + PGP(i-13:0/a-25:0); enzyme: CDP-diacylglycerol--glycerol-3-phosphate 3-phosphatidyltransferase, mitochondrial (PGS1); EC 2.7.8.5
6. Water + PGP(i-13:0/a-25:0) => PG(i-13:0/a-25:0) + Phosphate; enzyme: Phosphatidylglycerophosphatase and protein-tyrosine phosphatase 1 (PTPMT1)
7. CDP-DG(a-13:0/18:2(9Z,11Z)) + PG(i-13:0/a-25:0) => Cytidine monophosphate + CL(i-13:0/a-25:0/a-13:0/18:2(9Z,11Z)); enzyme: Cardiolipin synthase (CRLS1)

## Linked pathways
Glycolysis via Dihydroxyacetone phosphate

## Proteins
Phosphatidate cytidylyltransferase 2 (CDS2, O95674); Cardiolipin synthase (CRLS1, Q9UJA2); CDP-diacylglycerol--glycerol-3-phosphate 3-phosphatidyltransferase, mitochondrial (PGS1, Q32NB8); Glycerol-3-phosphate acyltransferase 1, mitochondrial (GPAM, Q9HCL2); Glycerol-3-phosphate dehydrogenase [NAD(+)], cytoplasmic (GPD1, P21695); Phosphatidylglycerophosphatase and protein-tyrosine phosphatase 1 (PTPMT1, Q8WUK0); 1-acyl-sn-glycerol-3-phosphate acyltransferase epsilon (AGPAT5, Q9NUQ2)

## Metabolites
Anteisopentacosanoyl-CoA; CDP-DG(a-13:0/18:2(9Z,11Z)); CDP-DG(i-13:0/a-25:0); CL(i-13:0/a-25:0/a-13:0/18:2(9Z,11Z)); Coenzyme A; Cytidine monophosphate; Cytidine triphosphate; Dihydroxyacetone phosphate; Glycerol 3-phosphate; Hydrogen Ion; Isotridecanoyl-CoA; LPA(i-13:0/0:0); NAD; NADH; PA(i-13:0/a-25:0); PG(i-13:0/a-25:0); PGP(i-13:0/a-25:0); Phosphate; Pyrophosphate; Water

## References
PMID 16678169, PMID 21173190, PMID 22409430, PMID 18238778, PMID 16460752, PMID 24549054, PMID 7772607, PMID 14702039, PMID 17974005